One subsystem of Path2Models BMID000000142386, a genome-scale metabolic model of Serratia sp. AS13: 55 reactions and 46 genes.
The model assigns no subsystems; reactions are grouped by the KEGG pathway of their KEGG reaction, so a group may be only a fragment of its pathway. Arrows are two-way because the pipeline did not curate directions.

- H(+) + L-glutamine zwitterion + ADP + phosphate <-> NH4(+) + ATP + L-glutamate in the intracellular. L-Glutamate:ammonia ligase (ADP-forming) (EC 6.3.1.2), encoded by SerAS13_4967 or SerAS13_4243.
- H2O + NAD(+) + L-glutamate <-> H(+) + NADH(2-) + NH4(+) + 2-oxoglutarate in the intracellular. L-glutamate:NAD+ oxidoreductase (deaminating) (EC 1.4.1.2, 1.4.1.3, 1.4.1.4), encoded by SerAS13_2455 or SerAS13_4794 or SerAS13_4450 or SerAS13_4451.
- H2O + NADP(+) + L-glutamate <-> H(+) + NH4(+) + 2-oxoglutarate + NADPH in the intracellular. L-Glutamate:NADP+ oxidoreductase (deaminating) (EC 1.4.1.13, 1.4.1.2, 1.4.1.3, 1.4.1.4), encoded by SerAS13_2455 or SerAS13_4794 or SerAS13_4450 or SerAS13_4451.
- 2-oxoglutarate + N(2)-acetyl-L-ornithine zwitterion <-> 2-acetamido-5-oxopentanoate + L-glutamate in the intracellular. N2-Acetyl-L-ornithine:2-oxoglutarate aminotransferase (EC 2.6.1.11), encoded by SerAS13_4675.
- H(+) + N-acetyl-L-gamma-glutamyl phosphate(3-) + NADPH <-> 2-acetamido-5-oxopentanoate + NADP(+) + phosphate in the intracellular. N-acetyl-L-glutamate-5-semialdehyde:NADP+ 5-oxidoreductase (phosphrylating) (EC 1.2.1.38), encoded by SerAS13_4876.
- 2 H2O + (S)-1-pyrroline-5-carboxylate + NADP(+) <-> H(+) + NADPH + L-glutamate in the intracellular. (S)-1-pyrroline-5-carboxylate:NADP+ oxidoreductase (EC 1.5.1.12), encoded by SerAS13_3015.
- H2O + L-glutamine zwitterion <-> NH4(+) + L-glutamate in the intracellular. L-Glutamine amidohydrolase (EC 1.4.1.13, 1.4.7.1, 3.5.1.2, 3.5.1.38, 4.3.3.6, 6.3.5.4, 6.3.5.5), encoded by SerAS13_4243 or SerAS13_4967.
- 2 H2O + (S)-1-pyrroline-5-carboxylate + NAD(+) <-> H(+) + NADH(2-) + L-glutamate in the intracellular. (S)-1-pyrroline-5-carboxylate:NAD+ oxidoreductase (EC 1.5.1.-, 1.5.1.12), encoded by SerAS13_3015.
- H(+) + CoA + N-acetyl-L-glutamate(2-) <-> acetyl-CoA(4-) + L-glutamate in the intracellular. acetyl-CoA:L-glutamate N-acetyltransferase (EC 2.1.4.1, 2.3.1.1), encoded by SerAS13_4002.
- H(+) + N-acetylputrescinium + CoA <-> putrescine + acetyl-CoA(4-) in the intracellular. acetyl-CoA:putrescine N-acetyltransferase (EC 2.3.1.57), encoded by SerAS13_3737.
- H(+) + spermidine(3+) + 5'-S-methyl-5'-thioadenosine <-> putrescine + S-adenosylmethioninaminium in the intracellular. S-adenosylmethioninamine:putrescine 3-aminopropyltransferase (EC 2.5.1.16), encoded by SerAS13_4209.
- H(+) + S-adenosyl-L-methionine <-> CO(2) + S-adenosylmethioninaminium in the intracellular. S-adenosyl-L-methionine carboxy-lyase [(5-deoxy-5-adenosyl)(3-aminopropyl)methylsulfonium-forming] (EC 4.1.1.50), encoded by SerAS13_4210.
- H(+) + 5'-S-methyl-5'-thioadenosine + spermine(4+) <-> spermidine(3+) + S-adenosylmethioninaminium in the intracellular. S-adenosylmethioninamine:spermidine 3-aminopropyltransferase (EC 2.5.1.16, 2.5.1.22), encoded by SerAS13_4209.
- AH2 + propane-1,3-diamine + 4-ammoniobutanal <-> spermidine(3+) + H2O + an oxidized electron acceptor in the intracellular. Spermidine:(acceptor) oxidoreductase (EC 1.5.99.6), encoded by SerAS13_1753.
- H(+) + AH2 + (S)-1-pyrroline-5-carboxylate <-> L-proline + an oxidized electron acceptor in the intracellular. L-proline:(acceptor) oxidoreductase (EC 1.5.99.8), encoded by SerAS13_3015 or SerAS13_3342 or SerAS13_4235.
- H(+) + H(+) + NADH(2-) + (S)-1-pyrroline-5-carboxylate <-> L-proline + NAD(+) in the intracellular. L-Proline:NAD+ 5-oxidoreductase (EC 1.5.1.2, 1.5.99.8), encoded by SerAS13_3342 or SerAS13_4235 or SerAS13_3015.
- H(+) + H(+) + NADH(2-) + 1-pyrroline-3-hydroxy-5-carboxylate <-> NAD(+) + trans-4-hydroxy-L-proline zwitterion in the intracellular. trans-4-Hydroxy-L-proline:NAD+ 5-oxidoreductase (EC 1.5.1.12, 1.5.1.2), encoded by SerAS13_3342 or SerAS13_4235.
- H(+) + H(+) + NADPH + 1-pyrroline-3-hydroxy-5-carboxylate <-> NADP(+) + trans-4-hydroxy-L-proline zwitterion in the intracellular. trans-4-Hydroxy-L-proline:NADP+ 5-oxidoreductase (EC 1.5.1.12, 1.5.1.2), encoded by SerAS13_3342 or SerAS13_4235.
- cis-4-hydroxy-D-proline zwitterion <-> trans-4-hydroxy-L-proline zwitterion in the intracellular. trans-4-Hydroxy-L-proline 2-epimerase (EC 5.1.1.8), encoded by SerAS13_1788.
- H(+) + FADH2 + 1-pyrroline-3-hydroxy-5-carboxylate <-> trans-4-hydroxy-L-proline zwitterion + FAD in the intracellular. trans-4-Hydroxy-L-proline:(acceptor) oxidoreductase (EC 1.5.-.-, 1.5.1.12, 1.5.99.8), encoded by SerAS13_3342 or SerAS13_4235.
- 2 H(+) + (S)-1-pyrroline-5-carboxylate + NADPH <-> L-proline + NADP(+) in the intracellular. L-Proline:NADP+ 5-oxidoreductase (EC 1.5.1.2), encoded by SerAS13_3342 or SerAS13_4235 or SerAS13_3015.
- 2 H2O + NADP(+) + 1-pyrroline-3-hydroxy-5-carboxylate <-> H(+) + 4-hydroxy-L-glutamate(1-) + NADPH in the intracellular. L-1-Pyrroline-3-hydroxy-5-carboxylate:NADP+ oxidoreductase (EC 1.5.1.12), encoded by SerAS13_3015.
- 2 H2O + NAD(+) + 1-pyrroline-3-hydroxy-5-carboxylate <-> H(+) + NADH(2-) + 4-hydroxy-L-glutamate(1-) in the intracellular. L-1-Pyrroline-3-hydroxy-5-carboxylate:NAD+ oxidoreductase (EC 1.5.1.-, 1.5.1.12), encoded by SerAS13_3015.
- H2O + L-4-hydroxyglutamate semialdehyde + NAD(+) <-> 2 H(+) + NADH(2-) + 4-hydroxy-L-glutamate(1-) in the intracellular. L-erythro-4-Hydroxyglutamate:NAD+ oxidoreductase (EC 1.5.1.12, 1.5.99.8), encoded by SerAS13_3015.
- 2 H(+) + NADH(2-) + N-(3-carboxylatopropanoyl)-L-glutamate(3-) <-> N-succinyl-L-glutamic 5-semialdehyde(2-) + H2O + NAD(+) in the intracellular. N-succinyl-L-glutamate 5-semialdehyde:NAD+ oxidoreductase (EC 1.2.1.71), encoded by SerAS13_2941.
- H2O + L-glutamic 5-semialdehyde zwitterion + NAD(+) <-> 2 H(+) + NADH(2-) + L-glutamate in the intracellular. L-Glutamate 5-semialdehyde:NAD+ oxidoreductase (EC 1.5.1.12), encoded by SerAS13_3015.
- N(2)-succinyl-L-ornithinate(1-) + 2-oxoglutarate <-> N-succinyl-L-glutamic 5-semialdehyde(2-) + L-glutamate in the intracellular. N2-succinyl-L-ornithine:2-oxoglutarate 5-aminotransferase (EC 2.6.1.81), encoded by SerAS13_2943.
- succinate(2-) + L-glutamate <-> N-(3-carboxylatopropanoyl)-L-glutamate(3-) + H2O in the intracellular. N-succinyl-L-glutamate amidohydrolase (EC 3.5.1.96), encoded by SerAS13_2939.
- ATP + L-glutamate <-> L-gamma-glutamyl phosphate(2-) + ADP in the intracellular. ATP:L-glutamate 5-phosphotransferase (EC 2.7.2.11), encoded by SerAS13_0892.
- H(+) + L-gamma-glutamyl phosphate(2-) + NADPH <-> L-glutamic 5-semialdehyde zwitterion + NADP(+) + phosphate in the intracellular. L-glutamate-5-semialdehyde:NADP+ 5-oxidoreductase (phosphorylating) (EC 1.2.1.41), encoded by SerAS13_0893.
- 2 H(+) + 4-(L-gamma-glutamylamino)butanoate + NADPH <-> gamma-glutamyl-gamma-aminobutyraldehyde + H2O + NADP(+) in the intracellular. R07418 (EC 1.2.1.-), encoded by SerAS13_2003.
- gamma-L-glutamylputrescinium(1+) + H2O + dioxygen <-> gamma-glutamyl-gamma-aminobutyraldehyde + NH4(+) + hydrogen peroxide in the intracellular. R07415 (EC 1.4.3.-), encoded by SerAS13_0549 or SerAS13_2002 or SerAS13_3361.
- H(+) + H(+) + NADH(2-) + 4-(L-gamma-glutamylamino)butanoate <-> gamma-glutamyl-gamma-aminobutyraldehyde + H2O + NAD(+) in the intracellular. R07417 (EC 1.2.1.-), encoded by SerAS13_2003.
- 2 H(+) + N(2)-(3-carboxylatopropionyl)-L-arginine(1-) + 2 H2O <-> N(2)-succinyl-L-ornithinate(1-) + CO(2) + 2 NH4(+) in the intracellular. N2-succinyl-L-arginine iminohydrolase (decarboxylating) (EC 2.6.1.69, 3.5.3.23), encoded by SerAS13_2940.
- H(+) + L-argininium(1+) <-> CO(2) + agmatinium(2+) in the intracellular. L-arginine carboxy-lyase (agmatine-forming) (EC 4.1.1.19), encoded by SerAS13_4181.
- H2O + agmatinium(2+) <-> urea + putrescine in the intracellular. Agmatine amidinohydrolase (EC 3.5.3.11), encoded by SerAS13_4178.
- H(+) + L-ornithinium(1+) <-> putrescine + CO(2) in the intracellular. L-ornithine carboxy-lyase (putrescine-forming) (EC 4.1.1.17), encoded by SerAS13_4253.
- H(+) + gamma-L-glutamylputrescinium(1+) + ADP + phosphate <-> putrescine + ATP + L-glutamate in the intracellular. glutamate putrescine ligase (EC 6.3.1.11), encoded by SerAS13_2006 or SerAS13_3359.
- 4-(L-gamma-glutamylamino)butanoate + H2O <-> 4-aminobutanoate + L-glutamate in the intracellular. 4-(Glutamylamino)butanoate amidohydrolase (EC 3.5.1.94), encoded by SerAS13_2005.
- L-ornithinium(1+) + N-acetyl-L-glutamate(2-) <-> N(2)-acetyl-L-ornithine zwitterion + L-glutamate in the intracellular. N2-Acetyl-L-ornithine:L-glutamate N-acetyltransferase (EC 2.3.1.35), encoded by SerAS13_4877.
- H2O + N(2)-acetyl-L-ornithine zwitterion <-> L-ornithinium(1+) + acetate in the intracellular. N2-Acetyl-L-ornithine amidohydrolase (EC 3.5.1.14, 3.5.1.16), encoded by SerAS13_4877.
- H(+) + L-citrulline zwitterion + phosphate <-> L-ornithinium(1+) + carbamoyl phosphate(2-) in the intracellular. Carbamoyl-phosphate:L-ornithine carbamoyltransferase (EC 2.1.3.3), encoded by SerAS13_0488.
- H2O + L-argininium(1+) <-> L-ornithinium(1+) + urea in the intracellular. L-Arginine amidinohydrolase (EC 3.5.3.1), encoded by SerAS13_4777.
- L-ornithinium(1+) <-> L-proline + NH4(+) in the intracellular. L-ornithine ammonia-lyase (cyclizing; L-proline-forming) (EC 4.3.1.12), encoded by SerAS13_0006.
- H(+) + creatinine + H2O <-> NH4(+) + N-methylhydantoin in the intracellular. Creatinine iminohydrolase (EC 3.5.4.1, 3.5.4.21), encoded by SerAS13_4687.
- H2O + a peptide <-> L-proline + a peptide in the intracellular. R00135 (EC 3.4.11.5), encoded by SerAS13_1890.
- H(+) + urea-1-carboxylate + ADP + phosphate <-> urea + ATP + bicarbonate in the intracellular. Urea:carbon-dioxide ligase (ADP-forming) (EC 6.3.4.6), encoded by SerAS13_1396.
- H2O + N-acetyl-L-citrullinate <-> L-citrulline zwitterion + acetate in the intracellular. N-acetyl-L-citrulline amidohydrolase (EC 3.5.1.16, 3.5.1.-), encoded by SerAS13_4877.
- putrescine + acetate <-> N-acetylputrescinium + H2O in the intracellular. N-Acetylputrescine acetylhydrolase (EC 3.5.1.62), encoded by SerAS13_3737.
- H(+) + diphosphate(3-) + AMP + (N(omega)-L-arginino)succinate(1-) <-> L-citrulline zwitterion + ATP + L-aspartate(1-) in the intracellular. L-Citrulline:L-aspartate ligase (AMP-forming) (EC 6.3.4.5), encoded by SerAS13_4874.
- hydrogen peroxide + propane-1,3-diamine + 4-ammoniobutanal <-> spermidine(3+) + H2O + dioxygen in the intracellular. spermidine:(acceptor) oxidoreductase (EC 1.5.3.14, 1.5.99.6), encoded by SerAS13_1753.
- ATP + N-acetyl-L-glutamate(2-) <-> N-acetyl-L-gamma-glutamyl phosphate(3-) + ADP in the intracellular. ATP:N-acetyl-L-glutamate 5-phosphotransferase (EC 2.7.2.8), encoded by SerAS13_4875.
- pyruvate + glyoxylate <-> D-4-hydroxy-2-oxoglutarate in the intracellular. D-4-Hydroxy-2-oxoglutarate glyoxylate-lyase (EC 4.1.1.3, 4.1.2.14, 4.1.3.16), encoded by SerAS13_2861 or SerAS13_4598.
- H(+) + CoA + N(2)-(3-carboxylatopropionyl)-L-arginine(1-) <-> L-argininium(1+) + succinyl-CoA(5-) in the intracellular. succinyl-CoA:L-arginine N2-succinyltransferase (EC 2.3.1.109), encoded by SerAS13_2942.
- L-argininium(1+) + fumarate(2-) <-> (N(omega)-L-arginino)succinate(1-) in the intracellular. 2-(Nomega-L-arginino)succinate arginine-lyase (fumarate-forming) (EC 4.3.2.1), encoded by SerAS13_4873.

Subsystem: Arginine and proline metabolism